One subsystem of KBase model GCF_000020945.1, a genome-scale metabolic model of Coprothermobacter proteolyticus DSM 5265: 8 reactions and 5 genes.
The model file names no subsystems; reactions are grouped by the subsystem or pathway that their identifiers have in BiGG, VMH, KEGG or MetaCyc, so a group may be only a fragment of its pathway.

reaction | equation | compartment | EC | gene rule | PMID
5-methyltetrahydrofolate:NADP+ oxidoreductase | NADP + 5-Methyltetrahydrofolate <-> NADPH + H+ + 5-10-Methylenetetrahydrofolate | cytosol | 1.5.1.20 | COPRO5265_RS00080 | -
5,10-methylenetetrahydrofolate:NADP+ oxidoreductase | NADP + 5-10-Methylenetetrahydrofolate <-> NADPH + 5-10-Methenyltetrahydrofolate | cytosol | 1.5.1.5 | COPRO5265_RS05050 | -
5,10-Methenyltetrahydrofolate 5-hydrolase(decyclizing) | H2O + 5-10-Methenyltetrahydrofolate <-> H+ + 10-Formyltetrahydrofolate | cytosol | 3.5.4.9 | COPRO5265_RS04905 or COPRO5265_RS05050 | -
Formate:tetrahydrofolate ligase (ADP-forming) | ATP + Formate + Tetrahydrofolate <-> ADP + Phosphate + 10-Formyltetrahydrofolate | cytosol | 6.3.4.3 | COPRO5265_RS04905 | -
5-Formiminotetrahydrofolate ammonia-lyase (cyclizing) | NH3 + 5-10-Methenyltetrahydrofolate -> 2 H+ + 5-Formiminotetrahydrofolate | cytosol | 4.3.1.4 | COPRO5265_RS02215 | -
5-methyltetrahydrofolate:NAD+ oxidoreductase | NAD + 5-Methyltetrahydrofolate <-> NADH + H+ + 5-10-Methylenetetrahydrofolate | cytosol | 1.5.1.20 | COPRO5265_RS00080 | -
5,6,7,8-Tetrahydrofolate:NADP+ oxidoreductase | NADP + Tetrahydrofolate <-> NADPH + H+ + Dihydrofolate | cytosol | 1.5.1.3 | COPRO5265_RS05850 | -
Dihydrofolate:NADP+ oxidoreductase | NADP + Dihydrofolate <-> NADPH + H+ + Folate | cytosol | 1.5.1.3 | COPRO5265_RS05850 | -

Genes: COPRO5265_RS00080, COPRO5265_RS05050, COPRO5265_RS04905, COPRO5265_RS02215, COPRO5265_RS05850

Subsystem: One carbon pool by folate